lb-wt_stationary_phaseContext_Model (extrevaro/e-merlin): Transport, ABC system
Organism: Pseudomonas putida KT2440
34 reactions and 63 genes.
The model file names no subsystems; reactions are grouped by the subsystem or pathway that their identifiers have in BiGG, VMH, KEGG or MetaCyc, so a group may be only a fragment of its pathway.

reaction | equation | compartment | EC | gene rule | PMID
Carnosine transport via ABC system  periplasm | ATP C10H12N5O13P3 [cytosol] + L-Carnosine [periplasm] + H2O [cytosol] → ADP C10H12N5O10P2 [cytosol] + L-Carnosine [cytosol] + H+ [cytosol] + Phosphate [cytosol] | several | - | (PP_0878 and PP_0879 and PP_0880 and PP_0881 and PP_0882) or (PP_0878 and PP_0879 and PP_0880 and PP_0881 and PP_0884) or (PP_0878 and PP_0879 and PP_0880 and PP_0881 and PP_0885) | -
Choline sulfate ABC transporter | ATP C10H12N5O13P3 [cytosol] + Choline sulfate [periplasm] + H2O [cytosol] → ADP C10H12N5O10P2 [cytosol] + Choline sulfate [cytosol] + H+ [cytosol] + Phosphate [cytosol] | several | - | (PP_0075 and PP_0076) or (PP_0868 and PP_0869 and PP_0870) or (PP_0868 and PP_0870 and PP_0871) | -
D lysine transport via ABC system  periplasm | ATP C10H12N5O13P3 [cytosol] + H2O [cytosol] + D-Lysine [periplasm] → ADP C10H12N5O10P2 [cytosol] + H+ [cytosol] + D-Lysine [cytosol] + Phosphate [cytosol] | several | - | (PP_0280 and PP_0281 and PP_0282 and PP_0283) or (PP_3593 and PP_3594 and PP_3595 and PP_3597) or (PP_4483 and PP_4484 and PP_4485 and PP_4486) | -
Glycine betaine transport via ABC system  periplasm | ATP C10H12N5O13P3 [cytosol] + N,N-Dimethylglycine [periplasm] + H2O [cytosol] → ADP C10H12N5O10P2 [cytosol] + N,N-Dimethylglycine [cytosol] + H+ [cytosol] + Phosphate [cytosol] | several | - | PP_0294 and PP_0295 and PP_0296 | -
L ectoine transport via ABC system  periplasm | ATP C10H12N5O13P3 [cytosol] + L Ectoine [periplasm] + H2O [cytosol] → ADP C10H12N5O10P2 [cytosol] + L Ectoine [cytosol] + H+ [cytosol] + Phosphate [cytosol] | several | - | PP_4425 and PP_4426 and PP_4427 and PP_4428 | -
L Glycinylglutamine  Gly Gln  transport via ABC system  periplasm | ATP C10H12N5O13P3 [cytosol] + L glycinylglutamine [periplasm] + H2O [cytosol] → ADP C10H12N5O10P2 [cytosol] + H+ [cytosol] + L glycinylglutamine [cytosol] + Phosphate [cytosol] | several | - | (PP_0878 and PP_0879 and PP_0880 and PP_0881 and PP_0882) or (PP_0878 and PP_0879 and PP_0880 and PP_0881 and PP_0884) or (PP_0878 and PP_0879 and PP_0880 and PP_0881 and PP_0885) | -
L Glycinylglutamate  Gly Glu  transport via ABC system  periplasm | ATP C10H12N5O13P3 [cytosol] + L glycinylglutamate [periplasm] + H2O [cytosol] → ADP C10H12N5O10P2 [cytosol] + H+ [cytosol] + L glycinylglutamate [cytosol] + Phosphate [cytosol] | several | - | (PP_0878 and PP_0879 and PP_0880 and PP_0881 and PP_0882) or (PP_0878 and PP_0879 and PP_0880 and PP_0881 and PP_0884) or (PP_0878 and PP_0879 and PP_0880 and PP_0881 and PP_0885) | -
L Glycinilglycine  Gly Gly  transport via ABC system  periplasm | ATP C10H12N5O13P3 [cytosol] + Glycylglycine C4H8N2O3 [periplasm] + H2O [cytosol] → ADP C10H12N5O10P2 [cytosol] + H+ [cytosol] + Glycylglycine C4H8N2O3 [cytosol] + Phosphate [cytosol] | several | - | (PP_0878 and PP_0879 and PP_0880 and PP_0881 and PP_0882) or (PP_0878 and PP_0879 and PP_0880 and PP_0881 and PP_0884) or (PP_0878 and PP_0879 and PP_0880 and PP_0881 and PP_0885) | -
L Glycinylmethionine  Gly Met  transport via ABC system  periplasm | ATP C10H12N5O13P3 [cytosol] + L Glycinylmethionine [periplasm] + H2O [cytosol] → ADP C10H12N5O10P2 [cytosol] + H+ [cytosol] + L Glycinylmethionine [cytosol] + Phosphate [cytosol] | several | - | (PP_0878 and PP_0879 and PP_0880 and PP_0881 and PP_0882) or (PP_0878 and PP_0879 and PP_0880 and PP_0881 and PP_0884) or (PP_0878 and PP_0879 and PP_0880 and PP_0881 and PP_0885) | -
L Glycinilphenylalanin  Gly Phe  transport via ABC system  periplasm | ATP C10H12N5O13P3 [cytosol] + Glycylphenylalanine [periplasm] + H2O [cytosol] → ADP C10H12N5O10P2 [cytosol] + H+ [cytosol] + Glycylphenylalanine [cytosol] + Phosphate [cytosol] | several | - | (PP_0878 and PP_0879 and PP_0880 and PP_0881 and PP_0882) or (PP_0878 and PP_0879 and PP_0880 and PP_0881 and PP_0884) or (PP_0878 and PP_0879 and PP_0880 and PP_0881 and PP_0885) | -
L Glycinylserine  Gly Ser  transport via ABC system  periplasm | ATP C10H12N5O13P3 [cytosol] + L glycinylserine [periplasm] + H2O [cytosol] → ADP C10H12N5O10P2 [cytosol] + H+ [cytosol] + L glycinylserine [cytosol] + Phosphate [cytosol] | several | - | (PP_0878 and PP_0879 and PP_0880 and PP_0881 and PP_0882) or (PP_0878 and PP_0879 and PP_0880 and PP_0881 and PP_0884) or (PP_0878 and PP_0879 and PP_0880 and PP_0881 and PP_0885) | -
L Histidinylglycine  His Gly  transport via ABC system  periplasm | ATP C10H12N5O13P3 [cytosol] + H2O [cytosol] + L histidinylglycine [periplasm] → ADP C10H12N5O10P2 [cytosol] + H+ [cytosol] + L histidinylglycine [cytosol] + Phosphate [cytosol] | several | - | (PP_0878 and PP_0879 and PP_0880 and PP_0881 and PP_0882) or (PP_0878 and PP_0879 and PP_0880 and PP_0881 and PP_0884) or (PP_0878 and PP_0879 and PP_0880 and PP_0881 and PP_0885) | -
L Histidinylhistidine  His His  transport via ABC system  periplasm | ATP C10H12N5O13P3 [cytosol] + H2O [cytosol] + L histidinylhistidine [periplasm] → ADP C10H12N5O10P2 [cytosol] + H+ [cytosol] + L histidinylhistidine [cytosol] + Phosphate [cytosol] | several | - | (PP_0878 and PP_0879 and PP_0880 and PP_0881 and PP_0882) or (PP_0878 and PP_0879 and PP_0880 and PP_0881 and PP_0884) or (PP_0878 and PP_0879 and PP_0880 and PP_0881 and PP_0885) | -
L leucylleucine  leuleu  transport via ABC system  periplasm | ATP C10H12N5O13P3 [cytosol] + Leucylleucine [periplasm] + H2O [cytosol] → ADP C10H12N5O10P2 [cytosol] + H+ [cytosol] + Leucylleucine [cytosol] + Phosphate [cytosol] | several | - | (PP_0878 and PP_0879 and PP_0880 and PP_0881 and PP_0882) or (PP_0878 and PP_0879 and PP_0880 and PP_0881 and PP_0884) or (PP_0878 and PP_0879 and PP_0880 and PP_0881 and PP_0885) | -
Phenylacetaldehyde transport via ABC system  periplasm | ATP C10H12N5O13P3 [cytosol] + H2O [cytosol] + Phenylacetaldehyde [periplasm] → ADP C10H12N5O10P2 [cytosol] + H+ [cytosol] + Phenylacetaldehyde [cytosol] + Phosphate [cytosol] | several | - | PP_3466 or (PP_2673 and PP_2676) | -
Phenylethylethanol abc transporter | ATP C10H12N5O13P3 [cytosol] + H2O [cytosol] + Phenylethyl alcohol [periplasm] → ADP C10H12N5O10P2 [cytosol] + H+ [cytosol] + Phosphate [cytosol] + Phenylethyl alcohol [cytosol] | several | - | PP_2673 and PP_2676 | -
Phenyl ethylamine transport via ABC system  periplasm | ATP C10H12N5O13P3 [cytosol] + H2O [cytosol] + Phenethylamine [periplasm] → ADP C10H12N5O10P2 [cytosol] + H+ [cytosol] + Phosphate [cytosol] + Phenethylamine [cytosol] | several | - | PP_3466 | -
Phosphate transport via ABC system  uptake  periplasm | ATP C10H12N5O13P3 [cytosol] + H2O [cytosol] + Diphosphate [periplasm] → ADP C10H12N5O10P2 [cytosol] + H+ [cytosol] + Phosphate [cytosol] + Diphosphate [cytosol] | several | - | (PP_2656 and PP_2657 and PP_2658 and PP_2659) or (PP_5326 and PP_5327 and PP_5328 and PP_5329) | -
Urea transport via ABC system (periplasm) | ATP C10H12N5O13P3 [cytosol] + H2O [cytosol] + Urea CH4N2O [periplasm] → ADP C10H12N5O10P2 [cytosol] + H+ [cytosol] + Phosphate [cytosol] + Urea CH4N2O [cytosol] | several | - | PP_4841 and PP_4842 and PP_4843 and PP_4844 and PP_4845 | -
D amino valeric acid transport via ABC system  periplasm | 5-Aminopentanoate [periplasm] + ATP C10H12N5O13P3 [cytosol] + H2O [cytosol] → 5-Aminopentanoate [cytosol] + ADP C10H12N5O10P2 [cytosol] + H+ [cytosol] + Phosphate [cytosol] | several | - | PP_1137 and PP_1138 and PP_1139 and PP_1140 and PP_1141 | -
L Alaninylglutamate  LalaLglu  transport via ABC system  periplasm | L-alanine-L-glutamate [periplasm] + ATP C10H12N5O13P3 [cytosol] + H2O [cytosol] → L-alanine-L-glutamate [cytosol] + ADP C10H12N5O10P2 [cytosol] + H+ [cytosol] + Phosphate [cytosol] | several | - | (PP_0878 and PP_0879 and PP_0880 and PP_0881 and PP_0882) or (PP_0878 and PP_0879 and PP_0880 and PP_0881 and PP_0884) or (PP_0878 and PP_0879 and PP_0880 and PP_0881 and PP_0885) | -
L Alaninylhistidine  Ala His  transport via ABC system  periplasm | ATP C10H12N5O13P3 [cytosol] + L alaninylhistidine [periplasm] + H2O [cytosol] → ADP C10H12N5O10P2 [cytosol] + L alaninylhistidine [cytosol] + H+ [cytosol] + Phosphate [cytosol] | several | - | (PP_0878 and PP_0879 and PP_0880 and PP_0881 and PP_0882) or (PP_0878 and PP_0879 and PP_0880 and PP_0881 and PP_0884) or (PP_0878 and PP_0879 and PP_0880 and PP_0881 and PP_0885) | -
L Alaninylleucine  Ala Leu  transport via ABC system  periplasm | ATP C10H12N5O13P3 [cytosol] + L alaninylleucine [periplasm] + H2O [cytosol] → ADP C10H12N5O10P2 [cytosol] + L alaninylleucine [cytosol] + H+ [cytosol] + Phosphate [cytosol] | several | - | (PP_0878 and PP_0879 and PP_0880 and PP_0881 and PP_0882) or (PP_0878 and PP_0879 and PP_0880 and PP_0881 and PP_0884) or (PP_0878 and PP_0879 and PP_0880 and PP_0881 and PP_0885) | -
L Alaninylthreonine  Ala thr  transport via ABC system  periplasm | ATP C10H12N5O13P3 [cytosol] + L alaninylthreonine [periplasm] + H2O [cytosol] → ADP C10H12N5O10P2 [cytosol] + L alaninylthreonine [cytosol] + H+ [cytosol] + Phosphate [cytosol] | several | - | (PP_0878 and PP_0879 and PP_0880 and PP_0881 and PP_0882) or (PP_0878 and PP_0879 and PP_0880 and PP_0881 and PP_0884) or (PP_0878 and PP_0879 and PP_0880 and PP_0881 and PP_0885) | -
L Alaninyltryptophan  Ala Trp  transport via ABC system  periplasm | ATP C10H12N5O13P3 [cytosol] + L alaninyltryptophan [periplasm] + H2O [cytosol] → ADP C10H12N5O10P2 [cytosol] + L alaninyltryptophan [cytosol] + H+ [cytosol] + Phosphate [cytosol] | several | - | (PP_0878 and PP_0879 and PP_0880 and PP_0881 and PP_0882) or (PP_0878 and PP_0879 and PP_0880 and PP_0881 and PP_0884) or (PP_0878 and PP_0879 and PP_0880 and PP_0881 and PP_0885) | -
Beta alanyl L alanine transport via ABC system  periplasm | ATP C10H12N5O13P3 [cytosol] + Beta alanylL alanine [periplasm] + H2O [cytosol] → ADP C10H12N5O10P2 [cytosol] + Beta alanylL alanine [cytosol] + H+ [cytosol] + Phosphate [cytosol] | several | - | (PP_0878 and PP_0879 and PP_0880 and PP_0881 and PP_0882) or (PP_0878 and PP_0879 and PP_0880 and PP_0881 and PP_0884) or (PP_0878 and PP_0879 and PP_0880 and PP_0881 and PP_0885) | -
Beta alanyl beta alanine transport via ABC system  periplasm | ATP C10H12N5O13P3 [cytosol] + Beta alanyl beta alanine [periplasm] + H2O [cytosol] → ADP C10H12N5O10P2 [cytosol] + Beta alanyl beta alanine [cytosol] + H+ [cytosol] + Phosphate [cytosol] | several | - | (PP_0878 and PP_0879 and PP_0880 and PP_0881 and PP_0882) or (PP_0878 and PP_0879 and PP_0880 and PP_0881 and PP_0884) or (PP_0878 and PP_0879 and PP_0880 and PP_0881 and PP_0885) | -
Beta alanyl L glycine transport via ABC system  periplasm | ATP C10H12N5O13P3 [cytosol] + Beta alanylL glycine [periplasm] + H2O [cytosol] → ADP C10H12N5O10P2 [cytosol] + Beta alanylL glycine [cytosol] + H+ [cytosol] + Phosphate [cytosol] | several | - | (PP_0878 and PP_0879 and PP_0880 and PP_0881 and PP_0882) or (PP_0878 and PP_0879 and PP_0880 and PP_0881 and PP_0884) or (PP_0878 and PP_0879 and PP_0880 and PP_0881 and PP_0885) | -
Beta alanyl L leucine transport via ABC system  periplasm | ATP C10H12N5O13P3 [cytosol] + Beta alanylL leucine [periplasm] + H2O [cytosol] → ADP C10H12N5O10P2 [cytosol] + Beta alanylL leucine [cytosol] + H+ [cytosol] + Phosphate [cytosol] | several | - | (PP_0878 and PP_0879 and PP_0880 and PP_0881 and PP_0882) or (PP_0878 and PP_0879 and PP_0880 and PP_0881 and PP_0884) or (PP_0878 and PP_0879 and PP_0880 and PP_0881 and PP_0885) | -
Beta alanyl L alanine transport via ABC system  periplasm | ATP C10H12N5O13P3 [cytosol] + Beta Alaninamide [periplasm] + H2O [cytosol] → ADP C10H12N5O10P2 [cytosol] + Beta Alaninamide [cytosol] + H+ [cytosol] + Phosphate [cytosol] | several | - | (PP_0878 and PP_0879 and PP_0880 and PP_0881 and PP_0882) or (PP_0878 and PP_0879 and PP_0880 and PP_0881 and PP_0884) or (PP_0878 and PP_0879 and PP_0880 and PP_0881 and PP_0885) | -
D valine transport via ABC system  periplasm | ATP C10H12N5O13P3 [cytosol] + H2O [cytosol] + D Valine [periplasm] → ADP C10H12N5O10P2 [cytosol] + H+ [cytosol] + Phosphate [cytosol] + D Valine [cytosol] | several | - | PP_4863 and PP_4864 and PP_4865 and PP_4866 and PP_4867 | -
GABA transport via ABC system  periplasm | 4-Aminobutanoate [periplasm] + ATP C10H12N5O13P3 [cytosol] + H2O [cytosol] → 4-Aminobutanoate [cytosol] + ADP C10H12N5O10P2 [cytosol] + H+ [cytosol] + Phosphate [cytosol] | several | - | PP_3814 and PP_3815 and PP_3816 and PP_3817 | -
Cis 4 Hydroxy D proline transport via ABC system | Cis 4 Hydroxy D proline [periplasm] + ATP C10H12N5O13P3 [cytosol] + H2O [cytosol] → Cis 4 Hydroxy D proline [cytosol] + ADP C10H12N5O10P2 [cytosol] + H+ [cytosol] + Phosphate [cytosol] | several | - | PP_1259 | -
Trans 4 Hydroxy D proline transport via ABC system | Trans 4 Hydroxy L proline C5H9NO3 [periplasm] + ATP C10H12N5O13P3 [cytosol] + H2O [cytosol] → Trans 4 Hydroxy L proline C5H9NO3 [cytosol] + ADP C10H12N5O10P2 [cytosol] + H+ [cytosol] + Phosphate [cytosol] | several | - | PP_1259 | -

Genes: PP_0878, PP_0879, PP_0880, PP_0881, PP_0882, PP_0884, PP_0885, PP_0075, PP_0076, PP_0868, PP_0869, PP_0870, PP_0871, PP_0280, PP_0281, PP_0282, PP_0283, PP_3593, PP_3594, PP_3595, PP_3597, PP_4483, PP_4484, PP_4485, PP_4486, PP_0294, PP_0295, PP_0296, PP_4425, PP_4426, PP_4427, PP_4428, PP_3466, PP_2673, PP_2676, PP_2656, PP_2657, PP_2658, PP_2659, PP_5326, PP_5327, PP_5328, PP_5329, PP_4841, PP_4842, PP_4843, PP_4844, PP_4845, PP_1137, PP_1138, PP_1139, PP_1140, PP_1141, PP_4863, PP_4864, PP_4865, PP_4866, PP_4867, PP_3814, PP_3815, PP_3816, PP_3817, PP_1259